One subsystem of KBase model GCF_000022325.1, a genome-scale metabolic model of Caldicellulosiruptor bescii DSM 6725: 9 reactions and 5 genes.
The model file names no subsystems; reactions are grouped by the subsystem or pathway that their identifiers have in BiGG, VMH, KEGG or MetaCyc, so a group may be only a fragment of its pathway.

1. D-ribulose 5-phosphate formate-lyase (L-3,4-dihydroxybutan-2-one 4-phosphate-forming), EC 4.1.99.12
   D-Ribulose5-phosphate => Formate + H+ + 3-4-dihydroxy-2-butanone4-phosphate  (cytosol)
   Genes: ribB [ATHE_RS02785]

2. 5-amino-6-(D-ribitylamino)uracil butanedionetransferase, EC 2.5.1.78
   4--1-D-Ribitylamino-5-aminouracil + 3-4-dihydroxy-2-butanone4-phosphate <=> 2 H2O + Phosphate + H+ + 6-7-Dimethyl-8--1-D-ribityllumazine  (cytosol)
   Genes: ribH [ATHE_RS02780]

3. 6,7-Dimethyl-8-(1-D-ribityl)lumazine:6,7-dimethyl-8-(1-D-ribityl)lumazine 2,3-butanediyltransferase, EC 2.5.1.9
   H+ + 2 6-7-Dimethyl-8--1-D-ribityllumazine => Riboflavin + 4--1-D-Ribitylamino-5-aminouracil  (cytosol)
   Genes: ATHE_RS02790

4. ATP:riboflavin 5'-phosphotransferase, EC 2.7.1.26
   ATP + Riboflavin <=> ADP + FMN + H+  (cytosol)
   Genes: ATHE_RS05280

5. ATP:FMN adenylyltransferase, EC 2.7.7.2
   ATP + FMN => PPi + FAD  (cytosol)
   Genes: ATHE_RS05280

6. GTP 7,8-8,9-dihydrolase (diphosphate-forming), EC 3.5.4.25
   3 H2O + GTP => PPi + Formate + 3 H+ + 2,5-Diamino-6-(5'-phosphoribosylamino)-4-pyrimidineone  (cytosol)
   Genes: ribB [ATHE_RS02785]

7. 2,5-Diamino-6-hydroxy-4-(5-phosphoribosylamino)-pyrimidine 2-aminohydrolase, EC 3.5.4.26
   H2O + H+ + 2,5-Diamino-6-(5'-phosphoribosylamino)-4-pyrimidineone => NH3 + 5-Amino-6--5-phosphoribosylaminouracil  (cytosol)
   Genes: ribD [ATHE_RS02795]

8. 5-amino-6-(5-phosphoribitylamino)uracil:NADP+ 1'-oxidoreductase, EC 1.1.1.193
   NADP + 5-Amino-6--5-phosphoribitylaminouracil <=> NADPH + H+ + 5-Amino-6--5-phosphoribosylaminouracil  (cytosol)
   Genes: ribD [ATHE_RS02795]

9. pyrimidine phosphatase, EC 3.1.3.-, 3.1.3.104
   H2O + 5-Amino-6--5-phosphoribitylaminouracil => Phosphate + 4--1-D-Ribitylamino-5-aminouracil  (cytosol)

Subsystem: Riboflavin metabolism